Transport, Outer Membrane Porin in an organism or community that the file does not name
Subsystem of GCF_964252155.1 (pascalaldo/bigg_models_data), a genome-scale metabolic model of an organism or community that the file does not name. It holds 23 reactions and 2 genes.
The model file names no subsystems; reactions are grouped by the subsystem or pathway that their identifiers have in BiGG, VMH, KEGG or MetaCyc, so a group may be only a fragment of its pathway.

1. CO2 transport via diffusion (extracellular to periplasm)
   CO2 [extracellular space] <=> CO2 [periplasm]
   Genes: none (spontaneous)
   MetaNetX MNXR96810

2. Iron (II) transport via diffusion (extracellular to periplasm)
   Fe2+ [extracellular space] <=> Fe2+ [periplasm]
   Genes: CLOINNGCF_964252155_06470
   Rhea 28486, 28487; MetaNetX MNXR99505

3. Hydrogen peroxide transport via diffusion (external)
   Hydrogen peroxide [extracellular space] <=> Hydrogen peroxide [periplasm]
   Genes: none (spontaneous)
   MetaNetX MNXR98640

4. H2O transport via diffusion (extracellular to periplasm)
   H2O [extracellular space] <=> H2O [periplasm]
   Genes: none (spontaneous)
   Rhea 29667, 29668; MetaNetX MNXR98641

5. Magnesium (Mg+2) transport via diffusion (extracellular to periplasm)
   Magnesium [extracellular space] <=> Magnesium [periplasm]
   Genes: CLOINNGCF_964252155_10360
   Rhea 29827, 29828; MetaNetX MNXR101507

6. Ammonia transport via diffusion (extracellular to periplasm)
   Ammonium [extracellular space] <=> Ammonium [periplasm]
   Genes: none (spontaneous)
   Rhea 28747, 28748; MetaNetX MNXR101950

7. Oxygen transport via diffusion (extracellular to periplasm)
   O2 [extracellular space] <=> O2 [periplasm]
   Genes: none (spontaneous)
   MetaNetX MNXR102090

Boundary reactions, extracellular space, both ways: Adenine; 2-Aminoethylphosphonate; N-Acetyl-D-glucosamine(anhydrous)N-Acetylmuramic acid; Cadmium; D-Fructose; D Galactosamine C6H13NO5; Hydrogen; Hypoxanthine; L-alanine-L-glutamate; 2(alpha-D-Mannosyl)-D-glycerate; D-Mannitol; Ornithine; L-Prolinylglycine; Selenate; Trehalose; Urea.